2,5-xylenol and 3,5-xylenol degradation in an organism or community that the file does not name
Subsystem of AC (cumbof/muODE), a genome-scale metabolic model of an organism or community that the file does not name. It holds 11 reactions and 10 genes.

- H2O + NADP + p-Hydroxybenzaldehyde <=> 2 H+ + NADPH + 4-Hydroxybenzoate in the cytosol. 4-Hydroxybenzaldehyde:NADP+ oxidoreductase (EC 1.2.1.96), encoded by CP102254_1_1737 or CP102254_1_1809.
- H2O + NADP + Benzaldehyde <=> 2 H+ + NADPH + Benzoate in the cytosol. benzaldehyde:NADP+ oxidoreductase (EC 1.2.1.7), encoded by CP102254_1_1737.
- NAD + 2-phenylethanol <=> H+ + NADH + alpha-Tolualdehyde in the cytosol. Phenylethylalcohol:NAD+ oxidoreductase (EC 1.1.1.1), encoded by CP102254_1_1132 or CP102254_1_1428 or CP102254_1_157 or CP102254_1_2077 or CP102254_1_2366 or CP102254_1_777.
- D-Citramalate <=> H2O + Citraconate in the cytosol. (R)-2-Methylmalate hydro-lyase (EC 4.2.1.35), encoded by CP102254_1_1184 or CP102254_1_1186.
- NAD + Tyrosol <=> H+ + NADH + 4-Hydroxyphenylacetaldehyde in the cytosol. 4-Hydroxyphenylethanol:NAD+ oxidoreductase (EC 1.1.1.1), encoded by CP102254_1_1132 or CP102254_1_1428 or CP102254_1_157 or CP102254_1_2077 or CP102254_1_2366 or CP102254_1_777.
- H2O + NADP + p-Tolualdehyde <=> 2 H+ + NADPH + Toluate in the cytosol. p-Methylbenzaldehyde:NADP+ oxidoreductase (EC 1.2.1.7), encoded by CP102254_1_1737.
- H2O + NAD + p-Tolualdehyde <=> 2 H+ + NADH + Toluate in the cytosol. Benzaldehyde dehydrogenase (EC 1.2.1.7), encoded by CP102254_1_1737.
- H2O + NADP + o-Tolualdehyde <=> 2 H+ + NADPH + o-Toluate in the cytosol. rxn03934 (EC 1.2.1.7), encoded by CP102254_1_1737.
- H2O + NADP + m-Tolualdehyde <=> 2 H+ + NADPH + m-toluate in the cytosol. rxn03935 (EC 1.2.1.7), encoded by CP102254_1_1737.
- H2O + NAD + m-Tolualdehyde <=> 2 H+ + NADH + m-toluate in the cytosol. Benzaldehyde dehydrogenase (EC 1.2.1.7), encoded by CP102254_1_1737.
- H2O + NADP + 3-Hydroxybenzaldehyde <=> 2 H+ + NADPH + 3-Hydroxybenzoate in the cytosol. 3-hydroxybenzaldehyde:NADP+ oxidoreductase (EC 1.2.1.7), encoded by CP102254_1_1737.

Genes: CP102254_1_1737, CP102254_1_1809, CP102254_1_1132, CP102254_1_1428, CP102254_1_157, CP102254_1_2077, CP102254_1_2366, CP102254_1_777, CP102254_1_1184, CP102254_1_1186